Arginine and proline metabolism in Lactobacillus rhamnosus LMS2-1
Subsystem of AGORA 1.03 Lactobacillus rhamnosus LMS2-1, a genome-scale metabolic model of Lactobacillus rhamnosus LMS2-1. It holds 11 reactions and 15 genes.

reaction | equation | compartment | EC | gene rule | PMID
AMID: amidase | 4-Guanidinobutanamide + H2O -> 4-Guanidinobutanoate + Ammonium | cytosol | 3.5.1.4 | 525361.3.peg.1682 | -
AMID2: amidase | H2O + 2-Phenylacetamide -> Ammonium + phenylacetate | cytosol | 3.5.1.11, 3.5.1.4 | 525361.3.peg.1682 | -
AMID4: amidase | Acetamide + H2O -> acetate + Ammonium | cytosol | 3.5.1.4 | 525361.3.peg.1682 | -
AMID5: amidase | Acrylamide + H2O -> acrylate + Ammonium | cytosol | 3.5.1.4 | 525361.3.peg.1682 | -
EHGLAT: L-Erythro-4-Hydroxyglutamate:2-Oxoglutarate Aminotransferase | 2-Oxoglutarate + erythro-4-hydroxy-L-glutamate(1-) -> 4-hydroxy-2-oxoglutarate(2-) + L-glutamate(1-) | cytosol | 2.6.1.23 | 525361.3.peg.1208 or 525361.3.peg.1795 or 525361.3.peg.440 | -
DDPGA: 2-dehydro-3-deoxy-phosphogluconate aldolase | 4-hydroxy-2-oxoglutarate(2-) <-> glyoxylate + pyruvate | cytosol | 4.1.3.16, 4.1.3.42 | 525361.3.peg.1142 or (525361.3.peg.1158 and 525361.3.peg.1159) or 525361.3.peg.1613 or 525361.3.peg.1621 or 525361.3.peg.1621 or 525361.3.peg.2019 or 525361.3.peg.2019 or 525361.3.peg.2859 or 525361.3.peg.2859 | -
GLU5K: glutamate 5-kinase | ATP + L-glutamate(1-) -> ADP + L-Glutamate 5-phosphate | cytosol | 2.7.2.11 | 525361.3.peg.2646 | -
G5SDr: Glutamate-5-semialdehyde dehydrogenase, reversible | L-Glutamate 5-phosphate + H+ + NADPH <-> L-Glutamate 5-semialdehyde + NADP+ + phosphate | cytosol | - | 525361.3.peg.2647 | -
MTAN: methylthioadenosine nucleosidase | 5-Methylthioadenosine + H2O -> 5-Methylthio-D-ribose + Adenine | cytosol | 3.2.2.16, 3.2.2.9 | 525361.3.peg.244 | -
P5CRyr: L-ProlineNADP+ 5-oxidoreductase | NADP+ + L-proline <-> 1-Pyrroline-5-carboxylate + 2 H+ + NADPH | cytosol | - | 525361.3.peg.800 | -
PRO1x: L-ProlineNAD+ 5-Oxidoreductase | NAD+ + L-proline -> 1-Pyrroline-5-carboxylate + 2 H+ + NADH | cytosol | 1.5.1.2, 1.5.99.8 | 525361.3.peg.800 | -

Genes: 525361.3.peg.1682, 525361.3.peg.1142, 525361.3.peg.1158, 525361.3.peg.1159, 525361.3.peg.1613, 525361.3.peg.1621, 525361.3.peg.2019, 525361.3.peg.2859, 525361.3.peg.1208, 525361.3.peg.1795, 525361.3.peg.440, 525361.3.peg.2647, 525361.3.peg.2646, 525361.3.peg.244, 525361.3.peg.800